One subsystem of MAGs_co_12129 (ParkinsonLab/ChickenGIT_modeling), a genome-scale metabolic model of an organism or community that the file does not name: 26 reactions and 3 genes.

1. Adenosine 5'-monophosphate phosphohydrolase, EC 3.1.3.5
   H2O + AMP -> Phosphate + Adenosine  (cytosol)
   Genes: MAGs_co_12129_fna6_12976_13725

2. Adenosine:phosphate alpha-D-ribosyltransferase, EC 2.4.2.1
   Phosphate + Adenosine <-> Ribose 1-phosphate + Adenine  (cytosol)
   Genes: MAGs_co_12129_fna19_21689_21000

3. Deoxyadenosine:orthophosphate ribosyltransferase, EC 2.4.2.1
   Phosphate + Deoxyadenosine <-> Adenine + deoxyribose-1-phosphate  (cytosol)
   Genes: MAGs_co_12129_fna19_21689_21000

4. Deoxyguanosine:orthophosphate ribosyltransferase, EC 2.4.2.2, 2.4.2.4
   Phosphate + Deoxyguanosine <-> deoxyribose-1-phosphate + Guanine  (cytosol)
   Genes: MAGs_co_12129_fna19_21689_21000 or MAGs_co_12129_fna1_58067_59338

5. guanosine:phosphate alpha-D-ribosyltransferase, EC 2.4.2.1
   Phosphate + Guanosine <-> Ribose 1-phosphate + Guanine  (cytosol)
   Genes: MAGs_co_12129_fna19_21689_21000

6. inosine:phosphate alpha-D-ribosyltransferase, EC 2.4.2.1
   Phosphate + Inosine <-> Ribose 1-phosphate + HYXN  (cytosol)
   Genes: MAGs_co_12129_fna19_21689_21000

7. Deoxyinosine:orthophosphate ribosyltransferase, EC 2.4.2.2, 2.4.2.4
   Phosphate + Deoxyinosine <-> deoxyribose-1-phosphate + HYXN  (cytosol)
   Genes: MAGs_co_12129_fna19_21689_21000 or MAGs_co_12129_fna1_58067_59338

8. deoxyuridine:orthophosphate 2-deoxy-D-ribosyltransferase, EC 2.4.2.2, 2.4.2.4
   Phosphate + Deoxyuridine <-> Uracil + deoxyribose-1-phosphate  (cytosol)
   Genes: MAGs_co_12129_fna19_21689_21000 or MAGs_co_12129_fna1_58067_59338

9. purine-nucleoside:phosphate ribosyltransferase, EC 2.4.2.1
   Phosphate + Nebularine <-> Ribose 1-phosphate + Purine  (cytosol)
   Genes: MAGs_co_12129_fna19_21689_21000

10. Cytidine-5'-monophosphate phosphohydrolase, EC 3.1.3.5
   H2O + CMP -> Phosphate + Cytidine  (cytosol)
   Genes: MAGs_co_12129_fna6_12976_13725

11. Uridine 5'-monophosphate phosphohydrolase, EC 3.1.3.5
   H2O + UMP -> Phosphate + Uridine  (cytosol)
   Genes: MAGs_co_12129_fna6_12976_13725

12. Inosine 5'-monophosphate phosphohydrolase, EC 3.1.3.5
   H2O + IMP -> Phosphate + Inosine  (cytosol)
   Genes: MAGs_co_12129_fna6_12976_13725

13. Guanosine 5'-monophosphate phosphohydrolase, EC 3.1.3.5
   H2O + GMP -> Phosphate + Guanosine  (cytosol)
   Genes: MAGs_co_12129_fna6_12976_13725

14. Thymidylate 5'-phosphohydrolase, EC 3.1.3.5
   H2O + dTMP -> Phosphate + Thymidine  (cytosol)
   Genes: MAGs_co_12129_fna6_12976_13725

15. 2'-Deoxycytidine 5'-monophosphate phosphohydrolase, EC 3.1.3.5
   H2O + dCMP -> Phosphate + Deoxycytidine  (cytosol)
   Genes: MAGs_co_12129_fna6_12976_13725

16. 2'-Deoxyguanosine 5'-monophosphate phosphohydrolase, EC 3.1.3.5
   H2O + dGMP -> Phosphate + Deoxyguanosine  (cytosol)
   Genes: MAGs_co_12129_fna6_12976_13725

17. 2'-Deoxyadenosine 5'-monophosphate phosphohydrolase, EC 3.1.3.5
   H2O + dAMP -> Phosphate + Deoxyadenosine  (cytosol)
   Genes: MAGs_co_12129_fna6_12976_13725

18. 2'-Deoxyuridine 5'-monophosphate phosphohydrolase, EC 3.1.3.5
   H2O + dUMP -> Phosphate + Deoxyuridine  (cytosol)
   Genes: MAGs_co_12129_fna6_12976_13725

19. Nicotinamide ribonucleotide phosphohydrolase, EC 3.1.3.5
   H2O + Nicotinamide ribonucleotide -> Phosphate + N-Ribosylnicotinamide  (cytosol)
   Genes: MAGs_co_12129_fna6_12976_13725

20. N-Ribosylnicotinamide:orthophosphate ribosyltransferase, EC 2.4.2.1
   Phosphate + N-Ribosylnicotinamide -> H+ + Ribose 1-phosphate + Nicotinamide  (cytosol)
   Genes: MAGs_co_12129_fna19_21689_21000

21. Xanthosine 5'-phosphate phosphohydrolase, EC 3.1.3.5
   H2O + XMP -> Phosphate + Xanthosine  (cytosol)
   Genes: MAGs_co_12129_fna6_12976_13725

22. Xanthosine:orthophosphate ribosyltransferase, EC 2.4.2.1
   Phosphate + Xanthosine -> Ribose 1-phosphate + XAN  (cytosol)
   Genes: MAGs_co_12129_fna19_21689_21000

23. Nicotinate D-ribonucleotide phosphohydrolase, EC 3.1.3.5
   H2O + Nicotinate ribonucleotide -> Phosphate + Nicotinate D-ribonucleoside  (cytosol)
   Genes: MAGs_co_12129_fna6_12976_13725

24. Nicotinate D-ribonucleoside:orthophosphate ribosyltransferase, EC 2.4.2.1
   Phosphate + Nicotinate D-ribonucleoside -> H+ + Ribose 1-phosphate + Niacin  (cytosol)
   Genes: MAGs_co_12129_fna19_21689_21000

25. 5'-ribonucleotide phosphohydrolase, EC 3.1.3.5
   H2O + 5'-Ribonucleotide -> Phosphate + H+ + Ribonucleoside  (cytosol)
   Genes: MAGs_co_12129_fna6_12976_13725

26. 5'-nucleotidase (dIMP), EC 3.1.3.5
   H2O + dIMP -> Phosphate + Deoxyinosine  (cytosol)
   Genes: MAGs_co_12129_fna6_12976_13725

Subsystem: guanosine nucleotides degradation III